One subsystem of PlantCoreMetabolism v2.0.0 (sshameer/Sorghum), a genome-scale metabolic model of an organism or community that the file does not name: 8 reactions.

1. ASPARTATEKIN-RXN:Aspartate kinase, EC 2.7.2.4
   0.1 H+ + 0.1 aATP + L-ASPARTATE + 0.9 ATP → 0.2 aADP + 0.8 ADP + L-BETA-ASPARTYL-P  (plastid)

2. ASPARTATE-SEMIALDEHYDE-DEHYDROGENASE-RXN:Aspartate-semialdehyde dehydrogenase, EC 1.2.1.11
   L-BETA-ASPARTYL-P + H+ + NADPH → NADP + L-ASPARTATE-SEMIALDEHYDE + Pi  (plastid)

3. DIHYDRODIPICSYN-RXN:dihydrodipicolinate synthase, EC 4.2.1.52
   Pyruvate + L-ASPARTATE-SEMIALDEHYDE → 2-3-DIHYDRODIPICOLINATE + 2 H2O + H+  (plastid)

4. DIHYDROPICRED-RXN:Dihydrodipicolinate reductase, EC 1.3.1.26
   2-3-DIHYDRODIPICOLINATE + NADPH + H+ → NADP + DELTA1-PIPERIDEINE-2-6-DICARBOXYLATE  (plastid)

5. RXN-7737:NIL, EC 2.6.1.-
   DELTA1-PIPERIDEINE-2-6-DICARBOXYLATE + L-Glutamate + H+ + H2O → 2-KETOGLUTARATE + LL-DIAMINOPIMELATE  (plastid)

6. DIAMINOPIMEPIM-RXN:Diaminopimelate epimerase, EC 5.1.1.7
   LL-DIAMINOPIMELATE → MESO-DIAMINOPIMELATE  (plastid)

7. DIAMINOPIMDECARB-RXN:Diaminopimelate decarboxylase, EC 4.1.1.20
   MESO-DIAMINOPIMELATE + H+ → CARBON-DIOXIDE + L-Lysine  (plastid)

8. DIHYDROPICRED-RXN:Dihydrodipicolinate reductase, EC 1.3.1.26
   2-3-DIHYDRODIPICOLINATE + H+ + NADH → NAD + DELTA1-PIPERIDEINE-2-6-DICARBOXYLATE  (plastid)

Subsystem: lysinebiosynthesisVI